Exchange and demand reactions in Streptococcus thermophilus
Subsystem of Streptococcus_thermophilus_LMG18311 (SystemsBioinformatics/pub-data), a genome-scale metabolic model of Streptococcus thermophilus. It holds 47 reactions.

Boundary reactions, extra_organism, leaves the system: L Proline; Glycolaldehyde; L Alanine; Succinate; Dihydroxyacetone; L Cysteine; L Serine; L Isoleucine; L Threonine; L Phenylalanine; L Lysine; Oxalate; L Tryptophan; Diacetyl; L Methionine; L Tyrosine; L Histidine; L Aspartate; L Glutamate; Ethanol; L Arginine; Glycerol; Acetate; D Galactose; L Valine; L Glutamine; Formate; L Leucine; L Lactate.
Boundary reactions, extra_organism, both ways: H; Phosphate; Lactose; H2O; CO2.
Boundary reactions, extra_organism, enters the system: Thiamin; Nicotinate; Glycine; Citrate; Riboflavin; R Pantothenate; Pyridoxamine; Urea; average milk derived peptide.
Boundary reactions, extra_organism, closed by default: D Glucose; peptides from casein; Folate; O2.